Pathway: Biosynthesis of various siderophores - Leclercia sp. LSNIH1
KEGG pathway lei00975
Organism: Leclercia sp. LSNIH1 (Prokaryotes > Bacteria > Enterobacteria > Leclercia)
Genes are placed on KEGG's reference pathway by orthology. The organism may not use every step.
Class: Metabolism > Biosynthesis of other secondary metabolites

Reactions:
  Links L-Aspartate 4-semialdehyde and L-2,4-Diaminobutanoate. L-Glutamate + L-Aspartate 4-semialdehyde <=> 2-Oxoglutarate + L-2,4-Diaminobutanoate (R06977, EC 2.6.1.76). Catalysed by diaminobutyrate-2-oxoglutarate transaminase: C2U54_20120.
  Links L-2,4-Diaminobutanoate and 1,3-Diaminopropane. L-2,4-Diaminobutanoate <=> 1,3-Diaminopropane + CO2 (R07650, EC 4.1.1.86). Catalysed by L-2,4-diaminobutyrate decarboxylase: C2U54_20125.
